AGORA2 Escherichia coli 55989: Phenylpropanoid biosynthesis
Organism: Escherichia coli 55989
4 reactions and 2 genes.

1. Coniferyl aldehyde:NADP oxidoreductase
   Coniferaldehyde + H2O + NADP+ ⇌ Ferulate + 2 H+ + NADPH  (cytosol)
   Genes: WP_000173200.1 or EC55989_RS06760

2. Coniferyl aldehyde:NAD oxidoreductase
   Coniferaldehyde + H2O + NAD+ ⇌ Ferulate + 2 H+ + NADH  (cytosol)
   Genes: WP_000173200.1 or EC55989_RS06760

3. sinapoyl aldehyde:NADP oxidoreductase
   H2O + NADP+ + Sinapaldehyde ⇌ 2 H+ + NADPH + Sinapate  (cytosol)
   Genes: WP_000173200.1 or EC55989_RS06760

4. sinapoyl aldehyde:NAD oxidoreductase
   H2O + NAD+ + Sinapaldehyde ⇌ 2 H+ + NADH + Sinapate  (cytosol)
   Genes: WP_000173200.1 or EC55989_RS06760

Genes: WP_000173200.1, EC55989_RS06760